One subsystem of Published model iAC560, a genome-scale metabolic model of Leishmania major strain Friedlin: 1 reaction and 3 genes.
The model file names no subsystems; reactions are grouped by the subsystem or pathway that their identifiers have in BiGG, VMH, KEGG or MetaCyc, so a group may be only a fragment of its pathway.

1. pseudouridylate synthase
   alpha D Ribose 5 phosphate + Uracil => H2O + Pseudouridine 5 phosphate  (cytosol)
   Genes: LmjF26.0420 or LmjF30.1550 or LmjF36.1660

Subsystem: Translation